Pathway: Mismatch repair - Microbacterium sp. RG1
KEGG pathway mice03430
Organism: Microbacterium sp. RG1 (Prokaryotes > Bacteria > Actinomycetota > Microbacterium)
Genes are placed on KEGG's reference pathway by orthology. The organism may not use every step.
Only part of this genome's gene assignments is listed here.
Class: Genetic Information Processing > Replication and repair

[Genes]
ligA (EHF32_05150): DNA ligase (NAD+) [K01972; EC 6.5.1.2]
holA (EHF32_03465): DNA polymerase III subunit delta [K02340; EC 2.7.7.7]
EHF32_04605: 3'-5' exonuclease [K02342; EC 2.7.7.7]
EHF32_00240: ATP-dependent DNA helicase PcrA [K03657; EC 5.6.2.4]
